AGORA2 Mycobacterium abscessus 4S 0116 S: Biotin metabolism
Organism: Mycobacterium abscessus 4S 0116 S
7 reactions and 6 genes.
Reactions are grouped by the subsystem they have in other AGORA2 strains.

1. 8-amino-7-oxononanoate synthase (AOXSr), EC 2.3.1.47
   L-alanine + H+ + Pimeloyl-CoA <-> 8-Amino-7-oxononanoate + CO2 + CoA  (cytoplasm)

2. adenosylmethionine-8-amino-7-oxononanoate transaminase (AMAOTr), EC 2.6.1.62
   8-Amino-7-oxononanoate + S-Adenosyl-L-methionine <-> S-Adenosyl-4-methylthio-2-oxobutanoate + 7,8-Diaminononanoate  (cytoplasm)
   Genes: 1001724.3.1489.peg or 1001724.3.3270.peg

3. dethiobiotin synthase (DBTS), EC 6.3.3.3
   ATP + CO2 + 7,8-Diaminononanoate -> ADP + Dethiobiotin + 3 H+ + phosphate  (cytoplasm)
   Genes: 1001724.3.1487.peg

4. Biotin synthase (BTS4), EC 2.8.1.6
   S-Adenosyl-L-methionine + Dethiobiotin + Sulfur -> Biotin + 5-Deoxyadenosine + H+ + L-methionine  (cytoplasm)
   Genes: 1001724.3.1485.peg

5. Biotin sulfoxide reductase (BSORx), EC 1.-.-.-
   d-biotin d-sulfoxide + H+ + NADH -> Biotin + H2O + NAD+  (cytoplasm)
   Genes: HJ99_RS14130

6. Biotin sulfoxide reductase (BSORy), EC 1.-.-.-
   d-biotin d-sulfoxide + H+ + NADPH -> Biotin + H2O + NADP+  (cytoplasm)
   Genes: HJ99_RS14130

7. biotin-carboxyl-carrier-protein:carbon-dioxide ligase (ADP-forming) (BTNCL), EC 6.3.4.14
   Holocarboxylase (biotin covalent bound to Lys residue of apoC) + ATP + Bicarbonate <-> ADP + Carboxybiotin-carboxyl-carrier protein + H+ + phosphate  (cytoplasm)
   Genes: HJ99_RS10870 and HJ99_RS10870 and unknown genes